Path2Models BMID000000142050: Phosphonate and phosphinate metabolism
Organism: Corynebacterium diphtheriae (strain 241)
2 reactions and 2 genes.
The model assigns no subsystems; reactions are grouped by the KEGG pathway of their KEGG reaction, so a group may be only a fragment of its pathway. Arrows are two-way because the pipeline did not curate directions.

- H2O + hydrogen phosphonatoacetate(2-) <=> H(+) + acetate + phosphate in the intracellular. Phosphonoacetate phosphonohydrolase (EC 3.11.1.2), encoded by CD241_1034.
- H(+) + CoA + N-acetyl demethylphosphinothricin <=> acetyl-CoA(4-) + demethyl-phosphinothricin in the intracellular. acetyl-CoA:demethylphosphinothricin N-acetyltransferase (EC 2.3.1.-), encoded by CD241_0841.

Genes: CD241_1034, CD241_0841